A KEGG organism pathway
Organism: Sphingomonas sp. CL5.1 (Prokaryotes > Bacteria > Alphaproteobacteria > Sphingomonas)
The steps and any description are KEGG's general ones. This genome's genes are matched to them by orthology.

Reaction sequence 1:
(1) L-Glutamate => N-Acetyl-L-glutamate. Acetyl-CoA + L-Glutamate <=> CoA + N-Acetyl-L-glutamate (R00259, EC 2.3.1.1). Catalysed by glutamate N-acetyltransferase / amino-acid N-acetyltransferase: argJ (F9288_16155).
(2) N-Acetyl-L-glutamate => N-Acetyl-L-glutamate 5-phosphate. ATP + N-Acetyl-L-glutamate <=> ADP + N-Acetyl-L-glutamate 5-phosphate (R02649, EC 2.7.2.8). Catalysed by acetylglutamate kinase: argB (F9288_02760).
(3) N-Acetyl-L-glutamate 5-phosphate => N-Acetyl-L-glutamate 5-semialdehyde. N-Acetyl-L-glutamate 5-semialdehyde + Orthophosphate + NADP+ <=> N-Acetyl-L-glutamate 5-phosphate + NADPH + H+ (R03443, EC 1.2.1.38). Catalysed by N-acetyl-gamma-glutamyl-phosphate reductase: argC (F9288_11610).
(4) N-Acetyl-L-glutamate 5-semialdehyde => N-Acetylornithine. N-Acetylornithine + 2-Oxoglutarate <=> N-Acetyl-L-glutamate 5-semialdehyde + L-Glutamate (R02283, EC 2.6.1.11). Catalysed by acetylornithine/N-succinyldiaminopimelate aminotransferase: F9288_20945.
(5) N-Acetylornithine <=> L-Ornithine. N-Acetylornithine + L-Glutamate <=> L-Ornithine + N-Acetyl-L-glutamate (R02282, EC 2.3.1.35). Catalysed by glutamate N-acetyltransferase / amino-acid N-acetyltransferase: argJ.

Reaction sequence 2:
(1) Carbamoyl phosphate + L-Ornithine => L-Citrulline. Carbamoyl phosphate + L-Ornithine <=> Orthophosphate + L-Citrulline (R01398, EC 2.1.3.3). Catalysed by ornithine carbamoyltransferase: argF (F9288_20940).
(2) L-Citrulline + L-Aspartate => N-(L-Arginino)succinate. ATP + L-Citrulline + L-Aspartate <=> AMP + Diphosphate + N-(L-Arginino)succinate (R01954, EC 6.3.4.5). Catalysed by argininosuccinate synthase: F9288_01325.
(3) N-(L-Arginino)succinate => L-Arginine + Fumarate. N-(L-Arginino)succinate <=> Fumarate + L-Arginine (R01086, EC 4.3.2.1). Catalysed by argininosuccinate lyase: argH (F9288_05530).

Reaction sequence 3 (genes listed for only part of it):
(1) Ammonia => L-Glutamine. ATP + L-Glutamate + Ammonia <=> ADP + Orthophosphate + L-Glutamine (R00253, EC 6.3.1.2). Catalysed by glutamine synthetase: glnA (F9288_07585).
(2) L-Glutamine => Carbamoyl phosphate. 2 ATP + L-Glutamine + HCO3- + H2O <=> 2 ADP + Orthophosphate + L-Glutamate + Carbamoyl phosphate (R00575, EC 6.3.5.5). Catalysed by carbamoyl-phosphate synthase large subunit: carB (F9288_14720); carbamoyl-phosphate synthase small subunit: carA (F9288_14715).
(3) Carbamoyl phosphate => L-Citrulline. Reaction R01398 (argF), as in step 1 of reaction sequence 2.
(4) L-Citrulline => N-(L-Arginino)succinate. Reaction R01954 (F9288_01325), as in step 2 of reaction sequence 2.
(5) N-(L-Arginino)succinate => L-Arginine. Reaction R01086 (argH), as in step 3 of reaction sequence 2.
(6) L-Arginine => CO2 + Ammonia. Reaction R13308. No gene is listed for this step.

Further reactions:
  L-Glutamate <=> Ammonia. L-Glutamate + NAD+ + H2O <=> 2-Oxoglutarate + Ammonia + NADH + H+ (R00243, EC 1.4.1.2). Catalysed by glutamate dehydrogenase: F9288_01730.
  L-Glutamine => Ammonia. L-Glutamine + H2O <=> L-Glutamate + Ammonia (R00256, EC 3.5.1.2, 6.3.5.5). Catalysed by carbamoyl-phosphate synthase large subunit: carB; carbamoyl-phosphate synthase small subunit: carA; phosphoribosylformylglycinamidine synthase subunit PurQ / glutaminase: purQ (F9288_07560).
  2-Oxoglutarate => L-Glutamate. L-Aspartate + 2-Oxoglutarate <=> Oxaloacetate + L-Glutamate (R00355, EC 2.6.1.1). Catalysed by aspartate aminotransferase: F9288_03980, F9288_13005; aspartate aminotransferase: F9288_08590.

The pathway described above: Arginine biosynthesis - Sphingomonas sp. CL5.1
KEGG pathway spcl00220
Class: Metabolism > Amino acid metabolism

Modules complete in this genome:
  Ornithine biosynthesis, glutamate => ornithine (M00028)
  Arginine biosynthesis, ornithine => arginine (M00844)
